One subsystem of filtered-Reactions.tbl (DriesClose/Validation-PaRMMoSaHN), a genome-scale metabolic model of an organism or community that the file does not name: 14 reactions and 2 genes.

reaction | equation | compartment | EC | gene rule | PMID
ATP:2'-deoxy-5-hydroxymethylcytidine-5'-diphosphate phosphotransferase | ATP + 2'-Deoxy-5-hydroxymethylcytidine-5'-diphosphate <=> ADP + 2'-Deoxy-5-hydroxymethylcytidine-5'-triphosphate | cytosol | 2.7.4.6 | KMAKEL_14685 | -
ATP:UDP phosphotransferase | ATP + UDP <=> ADP + UTP | cytosol | 2.7.4.6 | KMAKEL_14685 | -
UTP:ammonia ligase(ADP-forming) | NH3 + ATP + UTP => 2 H+ + ADP + Phosphate + CTP | cytosol | 6.3.4.2 | KMAKEL_01175 | -
ATP:CDP phosphotransferase | ATP + CDP <=> ADP + CTP | cytosol | 2.7.4.6 | KMAKEL_14685 | -
UTP:L-glutamine amido-ligase (ADP-forming) | H2O + ATP + L-Glutamine + UTP => 2 H+ + ADP + Phosphate + L-Glutamate + CTP | cytosol | 6.3.4.2 | KMAKEL_01175 | -
ATP:GDP phosphotransferase | ATP + GDP <=> ADP + GTP | cytosol | 2.7.4.6 | KMAKEL_14685 | -
ATP:nucleoside-diphosphate phosphotransferase | ATP + NDP <=> ADP + NTP | cytosol | 2.7.4.6 | KMAKEL_14685 | -
ATP:IDP phosphotransferase | ATP + IDP <=> ADP + ITP | cytosol | 2.7.4.6 | KMAKEL_14685 | -
ATP:dADP phosphotransferase | ATP + dADP <=> ADP + dATP | cytosol | 2.7.4.6 | KMAKEL_14685 | -
ATP:dGDP phosphotransferase | ATP + dGDP <=> ADP + dGTP | cytosol | 2.7.4.6 | KMAKEL_14685 | -
ATP:dTDP phosphotransferase | ATP + dTDP <=> ADP + TTP | cytosol | 2.7.4.6 | KMAKEL_14685 | -
ATP:dCDP phosphotransferase | ATP + dCDP <=> ADP + dCTP | cytosol | 2.7.4.6 | KMAKEL_14685 | -
ATP:dUDP phosphotransferase | ATP + dUDP <=> ADP + dUTP | cytosol | 2.7.4.6 | KMAKEL_14685 | -
ATP:dIDP phosphotransferase | ATP + dIDP <=> ADP + dITP | cytosol | 2.7.4.6 | KMAKEL_14685 | -

Genes: KMAKEL_14685, KMAKEL_01175

Subsystem: UTP and CTP de novo biosynthesis